One subsystem of SRR9205657.asm1 (Gibbons-Lab/2021_microbiome_course_data), a genome-scale metabolic model of an organism or community that the file does not name: 15 reactions and 19 genes.
The model file names no subsystems; reactions are grouped by the subsystem or pathway that their identifiers have in BiGG, VMH, KEGG or MetaCyc, so a group may be only a fragment of its pathway.

1. 4-hydroxy-L-threonine aldolase
   4-Hydroxy-L-threonine <-> Glycolaldehyde + Glycine  (cytosol)

2. Glycine hydroxymethyltransferase, reversible, EC 2.1.2.1
   L-Serine + 5,6,7,8-Tetrahydrofolate <-> Glycine + H2O + 5,10-Methylenetetrahydrofolate  (cytosol)
   Genes: k141_77_21
   Rhea 15481, 15482; KEGG R00945; MetaNetX MNXR100142

3. Glycine C-acetyltransferase, EC 2.3.1.29, 2.3.1.37
   Acetyl-CoA + Glycine <-> L-2-Amino-3-oxobutanoate + CoA  (cytosol)
   Genes: k141_166_151
   Rhea 20736, 20737; KEGG R00371; MetaNetX MNXR100313

4. (S)-alpha-hydroxyglutarate dehydrogenase, EC 1.1.1.272, 1.1.1.399
   (S)-2-Hydroxyglutarate + NAD+ <-> 2-Oxoglutarate + H+ + NADH  (cytosol)
   Genes: k141_161_38
   MetaNetX MNXR95630

5. D-serine dehydrogenase
   NADP+ + D-Serine <-> 2-Aminomalonate semialdehyde + H+ + NADPH  (cytosol)
   Genes: k141_62_107
   Rhea 30107, 30108; MetaNetX MNXR97797

6. L-serine dehydrogenase, EC 1.1.1.276
   NADP+ + L-Serine <-> 2-Aminomalonate semialdehyde + H+ + NADPH  (cytosol)
   Genes: k141_62_107
   Rhea 21596, 21597; KEGG R06126; MetaNetX MNXR101242

7. Glycerate kinase, EC 2.7.1.165, 2.7.1.31
   ATP + (R)-Glycerate -> D-Glycerate 2-phosphate + ADP + H+  (cytosol)
   Genes: k141_4_12
   Rhea 27377, 27378; KEGG R08572; MetaNetX MNXR100329

8. Homoserine dehydrogenase  NADH   irreversible, EC 1.1.1.3
   L-Aspartate 4-semialdehyde + H+ + NADH -> L-Homoserine + NAD+  (cytosol)
   Genes: k141_41_259
   Rhea 15757, 15758; KEGG R01773; MetaNetX MNXR100735

9. Phosphoglycerate dehydrogenase, EC 1.1.1.95
   3-Phospho-D-glycerate + NAD+ -> 3-Phosphohydroxypyruvate + H+ + NADH  (cytosol)
   Genes: k141_152_118 or k141_161_38 or k141_76_17 or k141_97_65 or (k141_152_118 and k141_161_38)
   Rhea 12641, 12642; KEGG R01513; MetaNetX MNXR102527

10. Phosphoserine transaminase, EC 2.6.1.52
   3-Phosphohydroxypyruvate + L-Glutamate -> 2-Oxoglutarate + O-Phospho-L-serine  (cytosol)
   Genes: k141_136_18 or k141_76_16
   Rhea 14329, 14330; KEGG R04173; MetaNetX MNXR103225

11. Phosphoserine phosphatase (L-serine), EC 3.1.3.3
   H2O + O-Phospho-L-serine -> Phosphate + L-Serine  (cytosol)
   Genes: k141_17_35
   Rhea 21208, 21209; KEGG R00582; MetaNetX MNXR103260

12. L-serine deaminase, EC 4.3.1.15, 4.3.1.17, 4.3.1.19
   L-Serine -> Ammonium + Pyruvate  (cytosol)
   Genes: k141_106_9 or k141_163_58
   Rhea 19169, 19170; KEGG R00220, R00223; MetaNetX MNXR104339

13. Sarcosine oxidase, EC 1.5.3.1
   H2O + O2 + Sarcosine -> Formaldehyde + Glycine + Hydrogen peroxide  (cytosol)
   Genes: k141_102_151
   Rhea 13313, 13314; KEGG R00610; MetaNetX MNXR104272

14. D-serine deaminase, EC 4.3.1.18
   D-Serine -> Ammonium + Pyruvate  (cytosol)
   Genes: k141_106_9
   Rhea 13977, 13978; KEGG R00221; MetaNetX MNXR104338

15. L-threonine dehydrogenase, EC 1.1.1.103
   NAD+ + L-Threonine -> L-2-Amino-3-oxobutanoate + H+ + NADH  (cytosol)
   Genes: k141_102_147 or k141_128_204 or k141_128_31 or k141_166_152
   Rhea 13161, 13162; KEGG R01465; MetaNetX MNXR103402

Genes: k141_161_38, k141_62_107, k141_77_21, k141_166_151, k141_4_12, k141_41_259, k141_152_118, k141_76_17, k141_97_65, k141_136_18, k141_76_16, k141_17_35, k141_102_151, k141_106_9, k141_163_58, k141_102_147, k141_128_204, k141_128_31, k141_166_152

Subsystem: Glycine and Serine Metabolism